One subsystem of KBase model GCF_000015885.1, a genome-scale metabolic model of Actinobacillus pleuropneumoniae serovar 5b str. L20: 15 reactions and 14 genes.
The model file names no subsystems; reactions are grouped by the subsystem or pathway that their identifiers have in BiGG, VMH, KEGG or MetaCyc, so a group may be only a fragment of its pathway.

reaction | equation | compartment | EC | gene rule | PMID
ATP:D-ribose 5-phosphotransferase | ATP + D-Ribose <-> ADP + H+ + ribose-5-phosphate | cytosol | 2.7.1.15 | APL_RS08885 | -
D-ribose-5-phosphate aldose-ketose-isomerase | ribose-5-phosphate <-> D-Ribulose5-phosphate | cytosol | 5.3.1.6 | APL_RS07670 | -
D-Ribulose-5-phosphate 3-epimerase | D-Ribulose5-phosphate <-> D-Xylulose5-phosphate | cytosol | 5.1.3.1 | APL_RS09675 | -
Sedoheptulose-7-phosphate:D-glyceraldehyde-3-phosphate glycolaldehyde transferase | Glyceraldehyde3-phosphate + Sedoheptulose7-phosphate <-> ribose-5-phosphate + D-Xylulose5-phosphate | cytosol | 2.2.1.1 | APL_RS05150 | -
ATP:D-ribose-5-phosphate diphosphotransferase | ATP + ribose-5-phosphate <-> AMP + H+ + PRPP | cytosol | 2.7.6.1 | APL_RS04055 | -
ATP:2-dehydro-3-deoxy-D-gluconate 6-phosphotransferase | ATP + 2-keto-3-deoxygluconate <-> ADP + H+ + 2-Keto-3-deoxy-6-phosphogluconate | cytosol | 2.7.1.178, 2.7.1.45 | APL_RS05330 | -
2-dehydro-3-deoxy-D-gluconate-6-phosphate D-glyceraldehyde-3-phosphate-lyase | 2-Keto-3-deoxy-6-phosphogluconate <-> Pyruvate + Glyceraldehyde3-phosphate | cytosol | 4.1.2.-, 4.1.2.14 | APL_RS05325 | -
sedoheptulose-7-phosphate:D-glyceraldehyde-3-phosphate glyceronetransferase | Glyceraldehyde3-phosphate + Sedoheptulose7-phosphate <-> D-fructose-6-phosphate + D-Erythrose4-phosphate | cytosol | 2.2.1.2 | APL_RS00310 | -
2-deoxy-D-ribose-5-phosphate acetaldehyde-lyase (D-glyceraldehyde-3-phosphate-forming) | deoxyribose-5-phosphate <-> Acetaldehyde + Glyceraldehyde3-phosphate | cytosol | 4.1.2.4 | APL_RS05310 | -
Deoxyribokinase | ADP + H+ + deoxyribose-5-phosphate <-> ATP + Thyminose | cytosol | 2.7.1.15 | APL_RS08885 | -
beta-D-Glucose-6-phosphate:NADP+ 1-oxoreductase | NADP + beta-D-Glucose 6-phosphate <-> NADPH + H+ + 6-phospho-D-glucono-1-5-lactone | cytosol | 1.1.1.49 | APL_RS06875 | -
6-Phospho-D-glucono-1,5-lactone lactonohydrolase | H2O + 6-phospho-D-glucono-1-5-lactone -> H+ + 6-Phospho-D-gluconate | cytosol | 3.1.1.31 | APL_RS06870 | -
6-Phospho-D-gluconate:NADP+ 2-oxidoreductase (decarboxylating) | NADP + 6-Phospho-D-gluconate -> NADPH + CO2 + D-Ribulose5-phosphate | cytosol | 1.1.1.351, 1.1.1.44 | APL_RS06850 | -
ATP:D-Gluconate 6-phosphotransferase | ATP + GLCN <-> ADP + H+ + 6-Phospho-D-gluconate | cytosol | 2.7.1.12 | APL_RS08850 | -
D-Glucono-1,5-lactone lactonohydrolase | H2O + Gluconolactone -> H+ + GLCN | cytosol | 3.1.1.17 | APL_RS08315 | -

Subsystem: Pentose phosphate pathway